One subsystem of 70255.15 (emmamglass/ProbioticsAndWomensHealth), a genome-scale metabolic model of Staphylococcus condimenti: 3 reactions and 1 gene.
The model file names no subsystems; reactions are grouped by the subsystem or pathway that their identifiers have in BiGG, VMH, KEGG or MetaCyc, so a group may be only a fragment of its pathway.
Gene identifiers with a prefix, such as scv:A4G25_08175, appear to be sequence matches in KEGG and can belong to other species.

1. rxn07689, EC 2.3.1.16
   (+)-7-Isojasmonic acid CoA + Acetyl-CoA ⇌ 3-Oxo-OPC4-CoA + CoA  (cytosol)
   Genes: scv:A4G25_08175

2. rxn07681, EC 2.3.1.16
   OPC6-CoA + Acetyl-CoA ⇌ 3-Oxo-OPC8-CoA + CoA  (cytosol)
   Genes: scv:A4G25_08175

3. rxn07685, EC 2.3.1.16
   OPC4-CoA + Acetyl-CoA ⇌ 3-Oxo-OPC6-CoA + CoA  (cytosol)
   Genes: scv:A4G25_08175

Subsystem: alpha-Linolenic acid metabolism